mevalonate pathway III (archaea) in Firmicutes bacterium CAG:176
Subsystem of 1263007.0 (lanl/friendlyNets), a genome-scale metabolic model of Firmicutes bacterium CAG:176. It holds 3 reactions.
The model file names no subsystems; reactions are grouped by the subsystem or pathway that their identifiers have in BiGG, VMH, KEGG or MetaCyc, so a group may be only a fragment of its pathway.

- ATP + Mevalonic acid → (3R)-5-hydroxy-3-methyl-3-(phosphonatooxy)pentanoate + ADP + H+ in the cytosol. rxn43975_c0 (EC 2.7.1.185), no gene assigned.
- ATP + (3R)-5-hydroxy-3-methyl-3-(phosphonatooxy)pentanoate → (3R)-3-methyl-3,5-bis(phosphonatooxy)pentanoate + ADP + H+ in the cytosol. (R)-mevalonate 3-phosphate 5-hosphotransferase (EC 2.7.1.186), no gene assigned.
- H+ + (3R)-3-methyl-3,5-bis(phosphonatooxy)pentanoate → Isopentenyl phosphate + Phosphate + CO2 in the cytosol. rxn41263_c0 (EC 4.1.1.110), no gene assigned.